A KEGG organism pathway
Organism: Dictyostelium discoideum (cellular slime mold) (Eukaryotes > Protists > Amoebozoa > Dictyostelia)
Genes are placed on KEGG's reference pathway by orthology. The organism may not use every step.

## Reaction sequence 1
Step 1: (6Z,9Z,12Z,15Z,18Z,21Z)-Tetracosahexaenoyl-CoA => (2E,6Z,9Z,12Z,15Z,18Z,21Z)-Tetracosaheptaenoyl-CoA. (6Z,9Z,12Z,15Z,18Z,21Z)-Tetracosahexaenoyl-CoA + Oxygen <=> (2E,6Z,9Z,12Z,15Z,18Z,21Z)-Tetracosaheptaenoyl-CoA + Hydrogen peroxide (R07934, EC 1.3.3.6). Catalysed by acyl-CoA oxidase: DDB_G0270990, DDB_G0286669, DDB_G0288735, DDB_G0289993.
Step 2: (2E,6Z,9Z,12Z,15Z,18Z,21Z)-Tetracosaheptaenoyl-CoA => (3R,6Z,9Z,12Z,15Z,18Z,21Z)-3-Hydroxytetracosahexaenoyl-CoA. (3R,6Z,9Z,12Z,15Z,18Z,21Z)-3-Hydroxytetracosahexaenoyl-CoA <=> (2E,6Z,9Z,12Z,15Z,18Z,21Z)-Tetracosaheptaenoyl-CoA + H2O (R07935, EC 4.2.1.119). Catalysed by (3R)-3-hydroxyacyl-CoA dehydrogenase / 3a,7a,12a-trihydroxy-5b-cholest-24-enoyl-CoA hydratase / enoyl-CoA hydratase 2: mfeA (DDB_G0291247).
Step 3: (3R,6Z,9Z,12Z,15Z,18Z,21Z)-3-Hydroxytetracosahexaenoyl-CoA => (6Z,9Z,12Z,15Z,18Z,21Z)-3-Oxotetracosahexaenoyl-CoA. (3R,6Z,9Z,12Z,15Z,18Z,21Z)-3-Hydroxytetracosahexaenoyl-CoA + NAD+ <=> (6Z,9Z,12Z,15Z,18Z,21Z)-3-Oxotetracosahexaenoyl-CoA + NADH + H+ (R07936, EC 1.1.1.-). Catalysed by (3R)-3-hydroxyacyl-CoA dehydrogenase / 3a,7a,12a-trihydroxy-5b-cholest-24-enoyl-CoA hydratase / enoyl-CoA hydratase 2: mfeA.
Step 4: (6Z,9Z,12Z,15Z,18Z,21Z)-3-Oxotetracosahexaenoyl-CoA => (4Z,7Z,10Z,13Z,16Z,19Z)-Docosahexaenoyl-CoA. (4Z,7Z,10Z,13Z,16Z,19Z)-Docosahexaenoyl-CoA + Acetyl-CoA <=> CoA + (6Z,9Z,12Z,15Z,18Z,21Z)-3-Oxotetracosahexaenoyl-CoA (R07937, EC 2.3.1.16). Catalysed by acetyl-CoA acyltransferase 1: DDB_G0274339.
Step 5: New starting compound: (6Z,9Z,12Z,15Z,18Z)-Tetracosapentaenoyl-CoA => (2E,6Z,9Z,12Z,15Z,18Z)-Tetracosahexaenoyl-CoA. (6Z,9Z,12Z,15Z,18Z)-Tetracosapentaenoyl-CoA + Oxygen <=> (2E,6Z,9Z,12Z,15Z,18Z)-Tetracosahexaenoyl-CoA + Hydrogen peroxide (R07950, EC 1.3.3.6). Catalysed by acyl-CoA oxidase: DDB_G0270990, DDB_G0286669, DDB_G0288735, DDB_G0289993.
Step 6: (2E,6Z,9Z,12Z,15Z,18Z)-Tetracosahexaenoyl-CoA => (3R,6Z,9Z,12Z,15Z,18Z)-3-Hydroxytetracosapentaenoyl-CoA. (3R,6Z,9Z,12Z,15Z,18Z)-3-Hydroxytetracosapentaenoyl-CoA <=> (2E,6Z,9Z,12Z,15Z,18Z)-Tetracosahexaenoyl-CoA + H2O (R07951, EC 4.2.1.119). Catalysed by (3R)-3-hydroxyacyl-CoA dehydrogenase / 3a,7a,12a-trihydroxy-5b-cholest-24-enoyl-CoA hydratase / enoyl-CoA hydratase 2: mfeA.
Step 7: (3R,6Z,9Z,12Z,15Z,18Z)-3-Hydroxytetracosapentaenoyl-CoA => (6Z,9Z,12Z,15Z,18Z)-3-Oxotetracosapentaenoyl-CoA. (3R,6Z,9Z,12Z,15Z,18Z)-3-Hydroxytetracosapentaenoyl-CoA + NAD+ <=> (6Z,9Z,12Z,15Z,18Z)-3-Oxotetracosapentaenoyl-CoA + NADH + H+ (R07952, EC 1.1.1.-). Catalysed by (3R)-3-hydroxyacyl-CoA dehydrogenase / 3a,7a,12a-trihydroxy-5b-cholest-24-enoyl-CoA hydratase / enoyl-CoA hydratase 2: mfeA.
Step 8: (6Z,9Z,12Z,15Z,18Z)-3-Oxotetracosapentaenoyl-CoA => (4Z,7Z,10Z,13Z,16Z)-Docosapentaenoyl-CoA. (4Z,7Z,10Z,13Z,16Z)-Docosapentaenoyl-CoA + Acetyl-CoA <=> CoA + (6Z,9Z,12Z,15Z,18Z)-3-Oxotetracosapentaenoyl-CoA (R07953, EC 2.3.1.16). Catalysed by acetyl-CoA acyltransferase 1: DDB_G0274339.

## Reaction sequence 2 (genes listed for only part of it)
Step 1: Palmitoyl-CoA => trans-Hexadec-2-enoyl-CoA. Palmitoyl-CoA + FAD <=> trans-Hexadec-2-enoyl-CoA + FADH2 (R01279, EC 1.3.3.6). Catalysed by acyl-CoA oxidase: DDB_G0270990, DDB_G0286669, DDB_G0288735, DDB_G0289993.
Step 2: trans-Hexadec-2-enoyl-CoA <=> (S)-3-Hydroxyhexadecanoyl-CoA. (S)-3-Hydroxyhexadecanoyl-CoA <=> trans-Hexadec-2-enoyl-CoA + H2O (R04738, EC 4.2.1.17). Catalysed by enoyl-CoA hydratase: echs1 (DDB_G0285071), DDB_G0293354.
Step 3: (S)-3-Hydroxyhexadecanoyl-CoA <=> 3-Oxopalmitoyl-CoA. Reaction R04737. No gene is listed for this step.
Step 4: 3-Oxopalmitoyl-CoA <=> Tetradecanoyl-CoA + Acetyl-CoA. Tetradecanoyl-CoA + Acetyl-CoA <=> CoA + 3-Oxopalmitoyl-CoA (R03991, EC 2.3.1.16). Catalysed by acetyl-CoA acyltransferase 1: DDB_G0274339.
Step 5: Tetradecanoyl-CoA => trans-Tetradec-2-enoyl-CoA. Tetradecanoyl-CoA + FAD <=> trans-Tetradec-2-enoyl-CoA + FADH2 (R03990, EC 1.3.3.6). Catalysed by acyl-CoA oxidase: DDB_G0270990, DDB_G0286669, DDB_G0288735, DDB_G0289993.
Step 6: trans-Tetradec-2-enoyl-CoA <=> (S)-3-Hydroxytetradecanoyl-CoA. (S)-3-Hydroxytetradecanoyl-CoA <=> trans-Tetradec-2-enoyl-CoA + H2O (R04740, EC 4.2.1.17). Catalysed by enoyl-CoA hydratase: echs1, DDB_G0293354.
Step 7: (S)-3-Hydroxytetradecanoyl-CoA <=> 3-Oxotetradecanoyl-CoA. Reaction R04739. No gene is listed for this step.
Step 8: 3-Oxotetradecanoyl-CoA <=> Lauroyl-CoA + Acetyl-CoA. Lauroyl-CoA + Acetyl-CoA <=> CoA + 3-Oxotetradecanoyl-CoA (R03858, EC 2.3.1.16). Catalysed by acetyl-CoA acyltransferase 1: DDB_G0274339.
Step 9: Lauroyl-CoA => 2-trans-Dodecenoyl-CoA. Lauroyl-CoA + FAD <=> 2-trans-Dodecenoyl-CoA + FADH2 (R03857, EC 1.3.3.6). Catalysed by acyl-CoA oxidase: DDB_G0270990, DDB_G0286669, DDB_G0288735, DDB_G0289993.
Step 10: 2-trans-Dodecenoyl-CoA <=> (S)-3-Hydroxydodecanoyl-CoA. (S)-3-Hydroxydodecanoyl-CoA <=> 2-trans-Dodecenoyl-CoA + H2O (R04170, EC 4.2.1.17). Catalysed by enoyl-CoA hydratase: echs1, DDB_G0293354.
Step 11: (S)-3-Hydroxydodecanoyl-CoA <=> 3-Oxododecanoyl-CoA. Reaction R04741. No gene is listed for this step.
Step 12: 3-Oxododecanoyl-CoA <=> Decanoyl-CoA + Acetyl-CoA. Decanoyl-CoA + Acetyl-CoA <=> CoA + 3-Oxododecanoyl-CoA (R04742, EC 2.3.1.16). Catalysed by acetyl-CoA acyltransferase 1: DDB_G0274339.
Step 13: Decanoyl-CoA => trans-Dec-2-enoyl-CoA. Decanoyl-CoA + FAD <=> trans-Dec-2-enoyl-CoA + FADH2 (R04754, EC 1.3.3.6). Catalysed by acyl-CoA oxidase: DDB_G0270990, DDB_G0286669, DDB_G0288735, DDB_G0289993.
Step 14: trans-Dec-2-enoyl-CoA <=> (S)-Hydroxydecanoyl-CoA. (S)-Hydroxydecanoyl-CoA <=> trans-Dec-2-enoyl-CoA + H2O (R04744, EC 4.2.1.17). Catalysed by enoyl-CoA hydratase: echs1, DDB_G0293354.
Step 15: (S)-Hydroxydecanoyl-CoA <=> 3-Oxodecanoyl-CoA. Reaction R04743. No gene is listed for this step.
Step 16: 3-Oxodecanoyl-CoA <=> Octanoyl-CoA + Acetyl-CoA. Octanoyl-CoA + Acetyl-CoA <=> CoA + 3-Oxodecanoyl-CoA (R03778, EC 2.3.1.16). Catalysed by acetyl-CoA acyltransferase 1: DDB_G0274339.
Step 17: Octanoyl-CoA => trans-Oct-2-enoyl-CoA. Octanoyl-CoA + FAD <=> trans-Oct-2-enoyl-CoA + FADH2 (R03777, EC 1.3.3.6). Catalysed by acyl-CoA oxidase: DDB_G0270990, DDB_G0286669, DDB_G0288735, DDB_G0289993.
Step 18: trans-Oct-2-enoyl-CoA <=> (S)-3-Hydroxyoctanoyl-CoA. (S)-3-Hydroxyoctanoyl-CoA <=> trans-Oct-2-enoyl-CoA + H2O (R04746, EC 4.2.1.17). Catalysed by enoyl-CoA hydratase: echs1, DDB_G0293354.
Step 19: (S)-3-Hydroxyoctanoyl-CoA <=> 3-Oxooctanoyl-CoA. Reaction R04745. No gene is listed for this step.
Step 20: 3-Oxooctanoyl-CoA <=> Hexanoyl-CoA + Acetyl-CoA. Hexanoyl-CoA + Acetyl-CoA <=> CoA + 3-Oxooctanoyl-CoA (R04747, EC 2.3.1.16). Catalysed by acetyl-CoA acyltransferase 1: DDB_G0274339.
Step 21: Hexanoyl-CoA => trans-Hex-2-enoyl-CoA. Hexanoyl-CoA + FAD <=> trans-Hex-2-enoyl-CoA + FADH2 (R04751, EC 1.3.3.6, 1.3.8.5). Catalysed by acyl-CoA oxidase: DDB_G0270990, DDB_G0286669, DDB_G0288735, DDB_G0289993; short-chain 2-methylacyl-CoA dehydrogenase: acadsb (DDB_G0282967).
Step 22: trans-Hex-2-enoyl-CoA <=> (S)-Hydroxyhexanoyl-CoA. (S)-Hydroxyhexanoyl-CoA <=> trans-Hex-2-enoyl-CoA + H2O (R04749, EC 4.2.1.17). Catalysed by enoyl-CoA hydratase: echs1, DDB_G0293354.
Step 23: (S)-Hydroxyhexanoyl-CoA <=> 3-Oxohexanoyl-CoA. Reaction R04748. No gene is listed for this step.
Step 24: 3-Oxohexanoyl-CoA <=> Butanoyl-CoA + Acetyl-CoA. Acetyl-CoA + Butanoyl-CoA <=> CoA + 3-Oxohexanoyl-CoA (R01177, EC 2.3.1.16, 2.3.1.9). Catalysed by acetyl-CoA C-acetyltransferase: DDB_G0271544; acetyl-CoA acyltransferase 1: DDB_G0274339.
Step 25: Butanoyl-CoA <=> Crotonoyl-CoA. Butanoyl-CoA + FAD <=> FADH2 + Crotonoyl-CoA (R01175, EC 1.3.3.6). Catalysed by acyl-CoA oxidase: DDB_G0270990, DDB_G0286669, DDB_G0288735, DDB_G0289993; short-chain 2-methylacyl-CoA dehydrogenase: acadsb.
Step 26: Crotonoyl-CoA <=> (S)-3-Hydroxybutanoyl-CoA. (S)-3-Hydroxybutanoyl-CoA <=> Crotonoyl-CoA + H2O (R03026, EC 4.2.1.17). Catalysed by enoyl-CoA hydratase: echs1, DDB_G0293354.
Step 27: (S)-3-Hydroxybutanoyl-CoA <=> Acetoacetyl-CoA. Reaction R01975. No gene is listed for this step.
Step 28: Acetoacetyl-CoA <=> Acetyl-CoA. 2 Acetyl-CoA <=> CoA + Acetoacetyl-CoA (R00238, EC 2.3.1.16, 2.3.1.9). Catalysed by acetyl-CoA C-acetyltransferase: DDB_G0271544; acetyl-CoA acyltransferase 1: DDB_G0274339.

## Reaction sequence 3 (genes listed for only part of it)
Step 1: Acetyl-CoA => Malonyl-CoA. ATP + Acetyl-CoA + HCO3- <=> ADP + Orthophosphate + Malonyl-CoA (R00742, EC 6.4.1.2). Catalysed by acetyl-CoA carboxylase / biotin carboxylase 1: accA (DDB_G0288387).
Step 2: Malonyl-CoA => Malonyl-[acyl-carrier protein]. Malonyl-CoA + Acyl-carrier protein <=> CoA + Malonyl-[acyl-carrier protein] (R01626, EC 2.3.1.39). Catalysed by [acyl-carrier-protein] S-malonyltransferase: DDB_G0270558.
Step 3: From the substrate of step 1: Acetyl-CoA => Acetyl-[acyl-carrier protein]. Reaction R01624. No gene is listed for this step.
Step 4: Acetyl-[acyl-carrier protein] + Malonyl-[acyl-carrier protein] => Acetoacetyl-[acp]. Acetyl-[acyl-carrier protein] + Malonyl-[acyl-carrier protein] <=> Acetoacetyl-[acp] + CO2 + Acyl-carrier protein (R04355, EC 2.3.1.179). Catalysed by 3-oxoacyl-[acyl-carrier-protein] synthase II: DDB_G0275269.

## Further reactions
* But-2-enoyl-[acyl-carrier protein] => Butyryl-[acp]. Butyryl-[acp] + NADP+ <=> But-2-enoyl-[acyl-carrier protein] + NADPH + H+ (R04430, EC 1.3.1.-). Catalysed by mitochondrial enoyl-[acyl-carrier protein] reductase / trans-2-enoyl-CoA reductase: mecr (DDB_G0278095).
* Butyryl-[acp] + Malonyl-[acyl-carrier protein] => 3-Oxohexanoyl-[acp]. Butyryl-[acp] + Malonyl-[acyl-carrier protein] <=> 3-Oxohexanoyl-[acp] + CO2 + Acyl-carrier protein (R04952, EC 2.3.1.179). Catalysed by 3-oxoacyl-[acyl-carrier-protein] synthase II: DDB_G0275269.
* trans-Hex-2-enoyl-[acp] => Hexanoyl-[acp]. Hexanoyl-[acp] + NADP+ <=> trans-Hex-2-enoyl-[acp] + NADPH + H+ (R04956, EC 1.3.1.-). Catalysed by mitochondrial enoyl-[acyl-carrier protein] reductase / trans-2-enoyl-CoA reductase: mecr.
* Hexanoyl-[acp] + Malonyl-[acyl-carrier protein] => 3-Oxooctanoyl-[acp]. Hexanoyl-[acp] + Malonyl-[acyl-carrier protein] <=> 3-Oxooctanoyl-[acp] + CO2 + Acyl-carrier protein (R04957, EC 2.3.1.179). Catalysed by 3-oxoacyl-[acyl-carrier-protein] synthase II: DDB_G0275269.
* trans-Oct-2-enoyl-[acp] => Octanoyl-[acp]. Octanoyl-[acp] + NADP+ <=> trans-Oct-2-enoyl-[acp] + NADPH + H+ (R04959, EC 1.3.1.-). Catalysed by mitochondrial enoyl-[acyl-carrier protein] reductase / trans-2-enoyl-CoA reductase: mecr.
* Octanoyl-[acp] + Malonyl-[acyl-carrier protein] => 3-Oxodecanoyl-[acp]. Octanoyl-[acp] + Malonyl-[acyl-carrier protein] <=> 3-Oxodecanoyl-[acp] + CO2 + Acyl-carrier protein (R04960, EC 2.3.1.179). Catalysed by 3-oxoacyl-[acyl-carrier-protein] synthase II: DDB_G0275269.
* trans-Dec-2-enoyl-[acp] => Decanoyl-[acp]. Decanoyl-[acp] + NADP+ <=> trans-Dec-2-enoyl-[acp] + NADPH + H+ (R04962, EC 1.3.1.-). Catalysed by mitochondrial enoyl-[acyl-carrier protein] reductase / trans-2-enoyl-CoA reductase: mecr.
* Decanoyl-[acp] + Malonyl-[acyl-carrier protein] => 3-Oxododecanoyl-[acp]. Decanoyl-[acp] + Malonyl-[acyl-carrier protein] <=> 3-Oxododecanoyl-[acp] + CO2 + Acyl-carrier protein (R04963, EC 2.3.1.179). Catalysed by 3-oxoacyl-[acyl-carrier-protein] synthase II: DDB_G0275269.
* trans-Dodec-2-enoyl-[acp] => Dodecanoyl-[acyl-carrier protein]. Dodecanoyl-[acyl-carrier protein] + NADP+ <=> trans-Dodec-2-enoyl-[acp] + NADPH + H+ (R04725, EC 1.3.1.-). Catalysed by mitochondrial enoyl-[acyl-carrier protein] reductase / trans-2-enoyl-CoA reductase: mecr.
* Dodecanoyl-[acyl-carrier protein] + Malonyl-[acyl-carrier protein] => 3-Oxotetradecanoyl-[acp]. Dodecanoyl-[acyl-carrier protein] + Malonyl-[acyl-carrier protein] <=> 3-Oxotetradecanoyl-[acp] + CO2 + Acyl-carrier protein (R04726, EC 2.3.1.179). Catalysed by 3-oxoacyl-[acyl-carrier-protein] synthase II: DDB_G0275269.
* trans-Tetradec-2-enoyl-[acp] => Tetradecanoyl-[acp]. Tetradecanoyl-[acp] + NADP+ <=> trans-Tetradec-2-enoyl-[acp] + NADPH + H+ (R04967, EC 1.3.1.-). Catalysed by mitochondrial enoyl-[acyl-carrier protein] reductase / trans-2-enoyl-CoA reductase: mecr.
* Tetradecanoyl-[acp] + Malonyl-[acyl-carrier protein] => 3-Oxohexadecanoyl-[acp]. Tetradecanoyl-[acp] + Malonyl-[acyl-carrier protein] <=> 3-Oxohexadecanoyl-[acp] + CO2 + Acyl-carrier protein (R04968, EC 2.3.1.179). Catalysed by 3-oxoacyl-[acyl-carrier-protein] synthase II: DDB_G0275269.
* trans-Hexadec-2-enoyl-[acp] => Hexadecanoyl-[acp]. Hexadecanoyl-[acp] + NADP+ <=> trans-Hexadec-2-enoyl-[acp] + NADPH + H+ (R04970, EC 1.3.1.-). Catalysed by mitochondrial enoyl-[acyl-carrier protein] reductase / trans-2-enoyl-CoA reductase: mecr.
* trans-Hex-2-enoyl-CoA => Hexanoyl-CoA. trans-Hex-2-enoyl-CoA + NADPH + H+ <=> Hexanoyl-CoA + NADP+ (R06985, EC 1.3.1.38). Catalysed by mitochondrial enoyl-[acyl-carrier protein] reductase / trans-2-enoyl-CoA reductase: mecr.
* trans-Oct-2-enoyl-CoA => Octanoyl-CoA. Octanoyl-CoA + NADP+ <=> trans-Oct-2-enoyl-CoA + NADPH + H+ (R03776, EC 1.3.1.38). Catalysed by mitochondrial enoyl-[acyl-carrier protein] reductase / trans-2-enoyl-CoA reductase: mecr.
* trans-Dec-2-enoyl-CoA => Decanoyl-CoA. Decanoyl-CoA + NADP+ <=> trans-Dec-2-enoyl-CoA + NADPH + H+ (R04753, EC 1.3.1.38). Catalysed by mitochondrial enoyl-[acyl-carrier protein] reductase / trans-2-enoyl-CoA reductase: mecr.
* 2-trans-Dodecenoyl-CoA => Lauroyl-CoA. Lauroyl-CoA + NADP+ <=> 2-trans-Dodecenoyl-CoA + NADPH + H+ (R03856, EC 1.3.1.38). Catalysed by mitochondrial enoyl-[acyl-carrier protein] reductase / trans-2-enoyl-CoA reductase: mecr.
* trans-Tetradec-2-enoyl-CoA => Tetradecanoyl-CoA. Tetradecanoyl-CoA + NADP+ <=> trans-Tetradec-2-enoyl-CoA + NADPH + H+ (R03989, EC 1.3.1.38). Catalysed by mitochondrial enoyl-[acyl-carrier protein] reductase / trans-2-enoyl-CoA reductase: mecr.
* trans-Hexadec-2-enoyl-CoA => Palmitoyl-CoA. Palmitoyl-CoA + NADP+ <=> trans-Hexadec-2-enoyl-CoA + NADPH + H+ (R01278, EC 1.3.1.38). Catalysed by mitochondrial enoyl-[acyl-carrier protein] reductase / trans-2-enoyl-CoA reductase: mecr.
* Hexadecanoic acid => Palmitoyl-CoA. ATP + Hexadecanoic acid + CoA <=> AMP + Palmitoyl-CoA + Diphosphate (R01280, EC 6.2.1.3). Catalysed by long-chain-fatty-acid---CoA ligase: fcsA (DDB_G0269242), fcsB (DDB_G0269474); long-chain-fatty-acid---CoA ligase: DDB_G0270106.
* Hexadecanoyl-[acp] => 3-Oxostearoyl-[acp]. Hexadecanoyl-[acp] + Malonyl-[acyl-carrier protein] <=> 3-Oxostearoyl-[acp] + Acyl-carrier protein + CO2 (R07762, EC 2.3.1.179). Catalysed by 3-oxoacyl-[acyl-carrier-protein] synthase II: DDB_G0275269.
* Palmitoyl-CoA => Hexadecanoic acid. Palmitoyl-CoA + H2O <=> CoA + Hexadecanoic acid (R01274, EC 3.1.2.22). Catalysed by palmitoyl-protein thioesterase: ppt1 (DDB_G0285533), ppt2 (DDB_G0288807), ppt3 (DDB_G0292862).
* 3-Oxostearoyl-CoA => 3-Hydroxyoctadecanoyl-CoA. 3-Oxostearoyl-CoA + NADPH + H+ <=> 3-Hydroxyoctadecanoyl-CoA + NADP+ (R07759, EC 1.1.1.330). Catalysed by 17beta-estradiol 17-dehydrogenase / very-long-chain 3-oxoacyl-CoA reductase: DDB_G0275049.
* 3-Hydroxyoctadecanoyl-CoA => (2E)-Octadecenoyl-CoA. 3-Hydroxyoctadecanoyl-CoA <=> (2E)-Octadecenoyl-CoA + H2O (R07760, EC 4.2.1.134). Catalysed by very-long-chain (3R)-3-hydroxyacyl-CoA dehydratase: DDB_G0278113, DDB_G0278683.
* (2E)-Octadecenoyl-CoA => Stearoyl-CoA. (2E)-Octadecenoyl-CoA + NADPH + H+ <=> Stearoyl-CoA + NADP+ (R07761, EC 1.3.1.93). Catalysed by very-long-chain enoyl-CoA reductase: gpsn2 (DDB_G0270270).
* Links Stearoyl-CoA and Oleoyl-CoA. Stearoyl-CoA + 2 Ferrocytochrome b5 + Oxygen + 2 H+ <=> Oleoyl-CoA + 2 Ferricytochrome b5 + 2 H2O (R02222, EC 1.14.19.1). Catalysed by stearoyl-CoA desaturase (Delta-9 desaturase): DDB_G0273105, DDB_G0273837, DDB_G0288801.
* Malonate => Malonyl-CoA. ATP + Malonate + CoA <=> AMP + Diphosphate + Malonyl-CoA (R12300, EC 6.2.1.76, 6.2.1.-). Catalysed by malonyl-CoA/methylmalonyl-CoA synthetase: DDB_G0289539.

## Other genes on the map
* DDB_G0270312: GNS1/SUR4 family protein [K10249; EC 2.3.1.199]
* DDB_G0271066: hypothetical protein [K10249; EC 2.3.1.199]

Name of this pathway: Fatty acid metabolism - Dictyostelium discoideum (cellular slime mold)
KEGG pathway ddi01212
Class: Pathway map

## Modules complete in this genome
* beta-Oxidation, acyl-CoA synthesis (M00086)
* Fatty acid elongation in endoplasmic reticulum (M00415)
* beta-Oxidation, peroxisome, VLCFA (M00861)
